Nucleotide interconversion in Bacteroides thetaiotaomicron
Subsystem of Bacteroides_thetaiotaomicron_VPI_5482.mat&Lactobacillus_plantarum_JDM1.mat (Aruldoss-Immanuel/Community_model), a genome-scale metabolic model of Bacteroides thetaiotaomicron. It holds 127 reactions and 59 genes.

reaction | equation | compartment | EC | gene rule | PMID
23PDE2_org1: 2,3-Cyclic UMP 3-nucleotidohydrolase | 2,3-cyclic UMP(1-) + H2O → 3-UMP(2-) + H+ | c org1 | - | 6666666.58896.peg.1313_org1 or 6666666.58896.peg.4707_org1 | -
23PDE4_org1: 2,3-Cyclic CMP 3-nucleotidohydrolase | 2,3-Cyclic CMP + H2O → 3-cmp + H+ | c org1 | - | 6666666.58896.peg.1313_org1 or 6666666.58896.peg.4707_org1 | -
23PDE7_org1: 2,3-Cyclic AMP 3-nucleotidohydrolase | 2,3-Cyclic AMP + H2O → 3-AMP(2-) + H+ | c org1 | - | 6666666.58896.peg.1313_org1 or 6666666.58896.peg.4707_org1 | -
23PDE9_org1: 2,3-Cyclic GMP 3-nucleotidohydrolase | 2,3-Cyclic GMP + H2O → 3-GMP + H+ | c org1 | - | 6666666.58896.peg.1313_org1 or 6666666.58896.peg.4707_org1 | -
ADK1_org1: Adenylate Kinase | AMP + ATP ⇌ 2 ADP | c org1 | - | 6666666.58896.peg.4676_org1 | -
ADK2_org1: adenylate kinase (Inorganic triphosphate) | AMP + triphosphate(5-) ⇌ ADP + Diphosphate | c org1 | - | 6666666.58896.peg.4676_org1 | -
ADK3_org1: Adentylate Kinase (GTP) | AMP + GTP ⇌ ADP + GDP | c org1 | - | 6666666.58896.peg.4676_org1 | -
ADSELK_org1: Adenylyl-Selenate Kinase | Adenylylselenate + ATP → 3-Phosphoadenylylselenate + ADP + H+ | c org1 | - | 6666666.58896.peg.435_org1 | -
ADSS_org1: Adenylosuccinate Synthase | L-aspartate(1-) + GTP + IMP → N6-(1,2-Dicarboxyethyl)-AMP + GDP + 2 H+ + phosphate | c org1 | - | 6666666.58896.peg.1967_org1 | -
AMPN_org1: AMP nucleosidase | AMP + H2O → Adenine + alpha-D-Ribose 5-phosphate | c org1 | - | 6666666.58896.peg.933_org1 | -
PUNP1_org1: Purine-Nucleoside Phosphorylase (Adenosine) | Adenosine + phosphate ⇌ Adenine + alpha-D-Ribose 1-phosphate | c org1 | - | 6666666.58896.peg.4853_org1 or 6666666.58896.peg.2010_org1 | -
PUNP7_org1: Purine-Nucleoside Phosphorylase (Xanthosine) | phosphate + xanthosine ⇌ alpha-D-Ribose 1-phosphate + Xanthine | c org1 | - | 6666666.58896.peg.4853_org1 or 6666666.58896.peg.2010_org1 | -
BPNT_org1: 3, 5-Bisphosphate Nucleotidase | H2O + adenosine 3,5-bismonophosphate(4-) → AMP + phosphate | c org1 | - | 6666666.58896.peg.433_org1 | -
CYTDK1_org1: ATPcytidine 5-Phosphotransferase | ATP + Cytidine → ADP + CMP + H+ | c org1 | - | 6666666.58896.peg.2704_org1 or 6666666.58896.peg.200_org1 | -
CYTDK2_org1: cytidine kinase (GTP) | Cytidine + GTP → CMP + GDP + H+ | c org1 | - | 6666666.58896.peg.2704_org1 or 6666666.58896.peg.200_org1 | -
CYTK1_org1: Cytidylate Kinase (CMP) | ATP + CMP ⇌ ADP + CDP | c org1 | - | 6666666.58896.peg.2213_org1 or 6666666.58896.peg.2250_org1 | -
ADK5_org1: adenylate kinase (CTP) | AMP + CTP ⇌ ADP + CDP | c org1 | - | 6666666.58896.peg.4676_org1 | -
NDPK3_org1: Nucleoside-Diphosphate Kinase (ATP:CDP) | ATP + CDP ⇌ ADP + CTP | c org1 | - | 6666666.58896.peg.4182_org1 | -
RNTR3_org1: ribonucleoside-triphosphate reductase (CTP) | CTP + Reduced thioredoxin → dCTP + H2O + Oxidized thioredoxin | c org1 | - | 6666666.58896.peg.2141_org1 | -
ADK8_org1: adenylate kinase (dCTP) | AMP + dCTP ⇌ ADP + dCDP | c org1 | - | 6666666.58896.peg.4676_org1 | -
CYTK2_org1: Cytidylate Kinase (dCMP) | ATP + dCMP ⇌ ADP + dCDP | c org1 | - | 6666666.58896.peg.2213_org1 or 6666666.58896.peg.2250_org1 | -
NDPK7_org1: Nucleoside-Diphosphate Kinase (ATP:dCDP) | ATP + dCDP ⇌ ADP + dCTP | c org1 | - | 6666666.58896.peg.4182_org1 | -
DGK1_org1: Deoxyguanylate Kinase (dGMP:ATP) | ATP + dGMP ⇌ ADP + dGDP | c org1 | - | 6666666.58896.peg.2153_org1 | -
ADK9_org1: adenylate kinase (dGTP) | AMP + dGTP ⇌ ADP + dGDP | c org1 | - | 6666666.58896.peg.4676_org1 | -
NDPK5_org1: Nucleoside-Diphosphate Kinase (ATP:dGDP) | ATP + dGDP ⇌ ADP + dGTP | c org1 | - | 6666666.58896.peg.4182_org1 | -
DURIK1_org1: Deoxyuridine Kinase (ATP:Deoxyuridine) | ATP + Deoxyuridine → ADP + dUMP + H+ | c org1 | - | 6666666.58896.peg.2437_org1 | -
TMDS_org1: Thymidylate Synthase | dUMP + 5,10-Methylenetetrahydrofolate → 7,8-Dihydrofolate + dTMP | c org1 | - | 6666666.58896.peg.2199_org1 | -
DTMPK_org1: DTMP Kinase | ATP + dTMP → ADP + dTDP | c org1 | - | - | -
ADK10_org1: adenylate kinase (dTTP) | AMP + dTTP ⇌ ADP + dTDP | c org1 | - | 6666666.58896.peg.4676_org1 | -
NDPK4_org1: Nucleoside-Diphosphate Kinase (ATP:dTDP) | ATP + dTDP ⇌ ADP + dTTP | c org1 | - | 6666666.58896.peg.4182_org1 | -
URIDK3_org1: ATP:dUMP Phosphotransferase | ATP + dUMP ⇌ ADP + dUDP | c org1 | - | 6666666.58896.peg.2406_org1 | -
ADK11_org1: adenylate kinase (dUTP) | AMP + dUTP ⇌ ADP + dUDP | c org1 | - | 6666666.58896.peg.4676_org1 | -
NDPK6_org1: Nucleoside-Diphosphate Kinase (ATP:dUDP) | ATP + dUDP ⇌ ADP + dUTP | c org1 | - | 6666666.58896.peg.4182_org1 | -
DURIPP_org1: Deoxyuridine Phosphorylase | Deoxyuridine + phosphate ⇌ 2-Deoxy-D-ribose 1-phosphate + uracil | c org1 | - | 6666666.58896.peg.4853_org1 or 6666666.58896.peg.2010_org1 | -
IMPD_org1: IMP Dehydrogenase | H2O + IMP + NAD+ → H+ + NADH + Xanthosine 5-phosphate | c org1 | - | 6666666.58896.peg.4099_org1 | -
GMPS2_org1: GMP Synthase | ATP + L-glutamine + H2O + Xanthosine 5-phosphate → AMP + L-glutamate(1-) + GMP + 2 H+ + Diphosphate | c org1 | - | 226186.12.peg.2480_org1 or 6666666.58896.peg.4551_org1 | -
GK1_org1: Guanylate Kinase (GMP:ATP) | ATP + GMP ⇌ ADP + GDP | c org1 | - | 6666666.58896.peg.2153_org1 | -
GK2_org1: guanylate kinase (GMPdATP) | dATP + GMP ⇌ dADP + GDP | c org1 | - | 6666666.58896.peg.2153_org1 | -
ADK7_org1: adenylate kinase (dATP) | AMP + dATP ⇌ ADP + dADP | c org1 | - | 6666666.58896.peg.4676_org1 | -
NDPK8_org1: Nucleoside-Diphosphate Kinase (ATP:dADP) | ATP + dADP ⇌ ADP + dATP | c org1 | - | 6666666.58896.peg.4182_org1 | -
r0345_org1: ATP:AMP Phosphotransferase Ec:2.7.4.11 | ATP + dAMP(2-) ⇌ ADP + dADP | c org1 | - | 6666666.58896.peg.4676_org1 | -
NTD9_org1: 5-Nucleotidase (GMP) | GMP + H2O → Guanosine + phosphate | c org1 | - | 6666666.58896.peg.1313_org1 or 6666666.58896.peg.2611_org1 or 6666666.58896.peg.2612_org1 | -
GNNUC_org1: Guanosine ribohydrolase | Guanosine + H2O → Guanine + D-ribose | c org1 | - | 6666666.58896.peg.2999_org1 | -
NTD10_org1: 5-Nucleotidase (XMP) | H2O + Xanthosine 5-phosphate → phosphate + xanthosine | c org1 | - | 6666666.58896.peg.1313_org1 or 6666666.58896.peg.2611_org1 or 6666666.58896.peg.2612_org1 | -
XTSNH_org1: Xanthosine hydrolase | H2O + xanthosine → D-ribose + Xanthine | c org1 | - | 6666666.58896.peg.2999_org1 | -
INSH_org1: Inosine hydrolase | H2O + Inosine → Hypoxanthine + D-ribose | c org1 | - | 6666666.58896.peg.2999_org1 | -
NDPK1_org1: Nucleoside-Diphosphate Kinase (ATP:GDP) | ATP + GDP ⇌ ADP + GTP | c org1 | - | 6666666.58896.peg.4182_org1 | -
NDPK2_org1: Nucleoside-Diphosphate Kinase (ATP:UDP) | ATP + UDP ⇌ ADP + UTP | c org1 | - | 226186.12.peg.3989_org1 | -
CTPS1_org1: CTP Synthase (NH3) | ATP + Ammonium + UTP → ADP + CTP + 2 H+ + phosphate | c org1 | - | 6666666.58896.peg.619_org1 | -
CYTDK4_org1: UTPcytidine 5-phosphotransferase | Cytidine + UTP → CMP + H+ + UDP | c org1 | - | 6666666.58896.peg.2704_org1 or 6666666.58896.peg.200_org1 | -
RNTR4_org1: ribonucleoside-triphosphate reductase (UTP) | Reduced thioredoxin + UTP → dUTP + H2O + Oxidized thioredoxin | c org1 | - | 6666666.58896.peg.2141_org1 | -
UTPATPT_org1: Uridine triphosphate:AMP phosphotransferase | AMP + UTP ⇌ ADP + UDP | c org1 | - | 6666666.58896.peg.4676_org1 | -
NTD6_org1: 5-Nucleotidase (dAMP) | dAMP(2-) + H2O → 2-deoxyadenosine + phosphate | c org1 | - | 6666666.58896.peg.1313_org1 or 6666666.58896.peg.2611_org1 or 6666666.58896.peg.2612_org1 | -
NTD7_org1: 5-Nucleotidase (AMP) | AMP + H2O → Adenosine + phosphate | c org1 | - | 6666666.58896.peg.1313_org1 or 6666666.58896.peg.2611_org1 or 6666666.58896.peg.2612_org1 | -
NTD8_org1: 5-Nucleotidase (dGMP) | dGMP + H2O → Deoxyguanosine + phosphate | c org1 | - | 6666666.58896.peg.1313_org1 or 6666666.58896.peg.2611_org1 or 6666666.58896.peg.2612_org1 | -
PPGPPDP_org1: guanosine-3,5-bis(diphosphate) 3-diphosphatase | H2O + Guanosine 3,5-bis(diphosphate) → GDP + Diphosphate | c org1 | - | 6666666.58896.peg.4258_org1 | -
RNTR1_org1: ribonucleoside-triphosphate reductase (ATP) | ATP + Reduced thioredoxin → dATP + H2O + Oxidized thioredoxin | c org1 | - | 6666666.58896.peg.2141_org1 | -
RNTR2_org1: ribonucleoside-triphosphate reductase (GTP) | GTP + Reduced thioredoxin → dGTP + H2O + Oxidized thioredoxin | c org1 | - | 6666666.58896.peg.2141_org1 | -
SADT_org1: Sulfate Adenylyltransferase | ATP + H+ + sulfate → 5-adenylyl sulfate(2-) + Diphosphate | c org1 | - | 6666666.58896.peg.436_org1 or 6666666.58896.peg.437_org1 | -
ADSK_org1: Adenylyl-Sulfate Kinase | 5-adenylyl sulfate(2-) + ATP → ADP + H+ + Phosphoadenosine phosphosulfate | c org1 | - | 6666666.58896.peg.435_org1 | -
TMDK1_org1: Thymidine Kinase (ATP:Thymidine) | ATP + Thymidine → ADP + dTMP + H+ | c org1 | - | 6666666.58896.peg.2437_org1 | -
UMPK_org1: UMP Kinase | ATP + UMP ⇌ ADP + UDP | c org1 | - | 6666666.58896.peg.2406_org1 | -
23PDE2_org2: 2,3-Cyclic UMP 3-nucleotidohydrolase | 2,3-cyclic UMP(1-) + H2O → 3-UMP(2-) + H+ | c org2 | - | 644042.15.peg.2807_org2 | -
23PDE4_org2: 2,3-Cyclic CMP 3-nucleotidohydrolase | 2,3-Cyclic CMP + H2O → 3-cmp + H+ | c org2 | - | 644042.15.peg.2807_org2 | -
23PDE7_org2: 2,3-Cyclic AMP 3-nucleotidohydrolase | 2,3-Cyclic AMP + H2O → 3-AMP(2-) + H+ | c org2 | - | 644042.15.peg.2807_org2 | -
23PDE9_org2: 2,3-Cyclic GMP 3-nucleotidohydrolase | 2,3-Cyclic GMP + H2O → 3-GMP + H+ | c org2 | - | 644042.15.peg.2807_org2 | -
ADD_org2: adenine deaminase | Adenine + H2O + H+ → Hypoxanthine + Ammonium | c org2 | - | 644042.15.peg.2767_org2 | -
ADK1_org2: Adenylate Kinase | AMP + ATP ⇌ 2 ADP | c org2 | - | 644042.15.peg.888_org2 | -
ADK2_org2: adenylate kinase (Inorganic triphosphate) | AMP + triphosphate(5-) ⇌ ADP + Diphosphate | c org2 | - | 644042.15.peg.888_org2 | -
ADK3_org2: Adentylate Kinase (GTP) | AMP + GTP ⇌ ADP + GDP | c org2 | - | 644042.15.peg.888_org2 | -
ADPRDP_org2: ADPribose Diphosphatase | ADPribose + H2O → AMP + 2 H+ + alpha-D-Ribose 5-phosphate | c org2 | - | 644042.15.peg.1874_org2 or 644042.15.peg.2290_org2 | -
ADSELK_org2: Adenylyl-Selenate Kinase | Adenylylselenate + ATP → 3-Phosphoadenylylselenate + ADP + H+ | c org2 | - | 644042.15.peg.1181_org2 | -
BPNT_org2: 3, 5-Bisphosphate Nucleotidase | H2O + adenosine 3,5-bismonophosphate(4-) → AMP + phosphate | c org2 | - | - | -
CYTDK1_org2: ATPcytidine 5-Phosphotransferase | ATP + Cytidine → ADP + CMP + H+ | c org2 | - | 644042.15.peg.1341_org2 | -
CYTDK2_org2: cytidine kinase (GTP) | Cytidine + GTP → CMP + GDP + H+ | c org2 | - | 644042.15.peg.1341_org2 | -
CYTK1_org2: Cytidylate Kinase (CMP) | ATP + CMP ⇌ ADP + CDP | c org2 | - | 644042.15.peg.1626_org2 | -
ADK5_org2: adenylate kinase (CTP) | AMP + CTP ⇌ ADP + CDP | c org2 | - | 644042.15.peg.888_org2 | -
NDPK3_org2: Nucleoside-Diphosphate Kinase (ATP:CDP) | ATP + CDP ⇌ ADP + CTP | c org2 | - | 644042.15.peg.223_org2 | -
RNTR3_org2: ribonucleoside-triphosphate reductase (CTP) | CTP + Reduced thioredoxin → dCTP + H2O + Oxidized thioredoxin | c org2 | - | 644042.15.peg.2428_org2 | -
ADK8_org2: adenylate kinase (dCTP) | AMP + dCTP ⇌ ADP + dCDP | c org2 | - | 644042.15.peg.888_org2 | -
CYTK2_org2: Cytidylate Kinase (dCMP) | ATP + dCMP ⇌ ADP + dCDP | c org2 | - | 644042.15.peg.1626_org2 | -
NDPK7_org2: Nucleoside-Diphosphate Kinase (ATP:dCDP) | ATP + dCDP ⇌ ADP + dCTP | c org2 | - | 644042.15.peg.223_org2 | -
RNDR3_org2: Ribonucleoside-Diphosphate Reductase (CDP) | CDP + Reduced thioredoxin → dCDP + H2O + Oxidized thioredoxin | c org2 | - | 644042.15.peg.574_org2 and 644042.15.peg.2213_org2 and 644042.15.peg.573_org2 | -
DADNK_org2: Deoxyadenosine Kinase | ATP + 2-deoxyadenosine → ADP + dAMP(2-) + H+ | c org2 | - | (644042.15.peg.1147_org2 or 644042.15.peg.855_org2) and (644042.15.peg.1147_org2 or 644042.15.peg.855_org2) | -
r0345_org2: ATP:AMP Phosphotransferase Ec:2.7.4.11 | ATP + dAMP(2-) ⇌ ADP + dADP | c org2 | - | 644042.15.peg.888_org2 | -
ADK7_org2: adenylate kinase (dATP) | AMP + dATP ⇌ ADP + dADP | c org2 | - | 644042.15.peg.888_org2 | -
GK2_org2: guanylate kinase (GMPdATP) | dATP + GMP ⇌ dADP + GDP | c org2 | - | 644042.15.peg.736_org2 or 644042.15.peg.1386_org2 | -
NDPK8_org2: Nucleoside-Diphosphate Kinase (ATP:dADP) | ATP + dADP ⇌ ADP + dATP | c org2 | - | 644042.15.peg.223_org2 | -
DURIK1_org2: Deoxyuridine Kinase (ATP:Deoxyuridine) | ATP + Deoxyuridine → ADP + dUMP + H+ | c org2 | - | 644042.15.peg.2043_org2 | -
TMDS_org2: Thymidylate Synthase | dUMP + 5,10-Methylenetetrahydrofolate → 7,8-Dihydrofolate + dTMP | c org2 | - | 644042.15.peg.1615_org2 | -
DTMPK_org2: DTMP Kinase | ATP + dTMP → ADP + dTDP | c org2 | - | 644042.15.peg.587_org2 | -
ADK10_org2: adenylate kinase (dTTP) | AMP + dTTP ⇌ ADP + dTDP | c org2 | - | 644042.15.peg.888_org2 | -
NDPK4_org2: Nucleoside-Diphosphate Kinase (ATP:dTDP) | ATP + dTDP ⇌ ADP + dTTP | c org2 | - | 644042.15.peg.223_org2 | -
URIDK3_org2: ATP:dUMP Phosphotransferase | ATP + dUMP ⇌ ADP + dUDP | c org2 | - | 644042.15.peg.1759_org2 | -
ADK11_org2: adenylate kinase (dUTP) | AMP + dUTP ⇌ ADP + dUDP | c org2 | - | 644042.15.peg.888_org2 | -
NDPK6_org2: Nucleoside-Diphosphate Kinase (ATP:dUDP) | ATP + dUDP ⇌ ADP + dUTP | c org2 | - | 644042.15.peg.223_org2 | -
GNNUC_org2: Guanosine ribohydrolase | Guanosine + H2O → Guanine + D-ribose | c org2 | - | 644042.15.peg.2146_org2 or 644042.15.peg.326_org2 | -
INSH_org2: Inosine hydrolase | H2O + Inosine → Hypoxanthine + D-ribose | c org2 | - | 644042.15.peg.2146_org2 or 644042.15.peg.326_org2 | -
NDPK1_org2: Nucleoside-Diphosphate Kinase (ATP:GDP) | ATP + GDP ⇌ ADP + GTP | c org2 | - | 644042.15.peg.223_org2 | -
NDPK2_org2: Nucleoside-Diphosphate Kinase (ATP:UDP) | ATP + UDP ⇌ ADP + UTP | c org2 | - | 644042.15.peg.223_org2 | -
CTPS1_org2: CTP Synthase (NH3) | ATP + Ammonium + UTP → ADP + CTP + 2 H+ + phosphate | c org2 | - | 644042.15.peg.410_org2 | -
CYTDK4_org2: UTPcytidine 5-phosphotransferase | Cytidine + UTP → CMP + H+ + UDP | c org2 | - | 644042.15.peg.1341_org2 | -
RNTR4_org2: ribonucleoside-triphosphate reductase (UTP) | Reduced thioredoxin + UTP → dUTP + H2O + Oxidized thioredoxin | c org2 | - | 644042.15.peg.2428_org2 | -
UTPATPT_org2: Uridine triphosphate:AMP phosphotransferase | AMP + UTP ⇌ ADP + UDP | c org2 | - | 644042.15.peg.888_org2 | -
RNDR1_org2: Ribonucleoside-Diphosphate Reductase (ADP) | ADP + Reduced thioredoxin → dADP + H2O + Oxidized thioredoxin | c org2 | - | 644042.15.peg.574_org2 and 644042.15.peg.2213_org2 and 644042.15.peg.573_org2 | -
RNDR2_org2: Ribonucleoside-Diphosphate Reductase (GDP) | GDP + Reduced thioredoxin → dGDP + H2O + Oxidized thioredoxin | c org2 | - | 644042.15.peg.574_org2 and 644042.15.peg.2213_org2 and 644042.15.peg.573_org2 | -
ADK9_org2: adenylate kinase (dGTP) | AMP + dGTP ⇌ ADP + dGDP | c org2 | - | 644042.15.peg.888_org2 | -
DGK1_org2: Deoxyguanylate Kinase (dGMP:ATP) | ATP + dGMP ⇌ ADP + dGDP | c org2 | - | 644042.15.peg.736_org2 or 644042.15.peg.1386_org2 | -
NDPK5_org2: Nucleoside-Diphosphate Kinase (ATP:dGDP) | ATP + dGDP ⇌ ADP + dGTP | c org2 | - | 644042.15.peg.223_org2 | -
RNDR4_org2: Ribonucleoside-Diphosphate Reductase (UDP) | Reduced thioredoxin + UDP → dUDP + H2O + Oxidized thioredoxin | c org2 | - | 644042.15.peg.574_org2 and 644042.15.peg.2213_org2 and 644042.15.peg.573_org2 | -
RNTR1_org2: ribonucleoside-triphosphate reductase (ATP) | ATP + Reduced thioredoxin → dATP + H2O + Oxidized thioredoxin | c org2 | - | 644042.15.peg.2428_org2 | -
RNTR2_org2: ribonucleoside-triphosphate reductase (GTP) | GTP + Reduced thioredoxin → dGTP + H2O + Oxidized thioredoxin | c org2 | - | 644042.15.peg.2428_org2 | -
SADT_org2: Sulfate Adenylyltransferase | ATP + H+ + sulfate → 5-adenylyl sulfate(2-) + Diphosphate | c org2 | - | 644042.15.peg.1180_org2 | -
ADSK_org2: Adenylyl-Sulfate Kinase | 5-adenylyl sulfate(2-) + ATP → ADP + H+ + Phosphoadenosine phosphosulfate | c org2 | - | 644042.15.peg.1181_org2 | -
TMDK1_org2: Thymidine Kinase (ATP:Thymidine) | ATP + Thymidine → ADP + dTMP + H+ | c org2 | - | 644042.15.peg.2043_org2 | -
UMPK_org2: UMP Kinase | ATP + UMP ⇌ ADP + UDP | c org2 | - | 644042.15.peg.1759_org2 | -
XTSNH_org2: Xanthosine hydrolase | H2O + xanthosine → D-ribose + Xanthine | c org2 | - | 644042.15.peg.2146_org2 or 644042.15.peg.326_org2 | -
r0456_org2: ATP:Deoxyguanosine 5-Phosphotransferase | ATP + Deoxyguanosine → ADP + dGMP + H+ | c org2 | - | (644042.15.peg.1147_org2 or 644042.15.peg.855_org2) and (644042.15.peg.1147_org2 or 644042.15.peg.855_org2) | -
CYTDK3_org1: ITPcytidine 5-phosphotransferase | Cytidine + ITP(3-) → CMP + H+ + IDP(3-) | c org1 | - | 6666666.58896.peg.2213_org1 or 6666666.58896.peg.2250_org1 | -
NDPK9_org1: Nucleoside-Diphosphate Kinase (ATP:IDP) | ATP + IDP(3-) ⇌ ADP + ITP(3-) | c org1 | - | 6666666.58896.peg.4182_org1 | -
ADSS_org2: Adenylosuccinate Synthase | L-aspartate(1-) + GTP + IMP → N6-(1,2-Dicarboxyethyl)-AMP + GDP + 2 H+ + phosphate | c org2 | - | 644042.15.peg.2717_org2 | -
CYTDK3_org2: ITPcytidine 5-phosphotransferase | Cytidine + ITP(3-) → CMP + H+ + IDP(3-) | c org2 | - | 644042.15.peg.1626_org2 | -
NDPK9_org2: Nucleoside-Diphosphate Kinase (ATP:IDP) | ATP + IDP(3-) ⇌ ADP + ITP(3-) | c org2 | - | 644042.15.peg.223_org2 | -
GK1_org2: Guanylate Kinase (GMP:ATP) | ATP + GMP ⇌ ADP + GDP | c org2 | - | 644042.15.peg.736_org2 or 644042.15.peg.1386_org2 | -
GMPR_org2: GMP Reductase | GMP + 2 H+ + NADPH → IMP + NADP+ + Ammonium | c org2 | - | 644042.15.peg.2718_org2 | -
IMPD_org2: IMP Dehydrogenase | H2O + IMP + NAD+ → H+ + NADH + Xanthosine 5-phosphate | c org2 | - | 644042.15.peg.2647_org2 | -
GMPS2_org2: GMP Synthase | ATP + L-glutamine + H2O + Xanthosine 5-phosphate → AMP + L-glutamate(1-) + GMP + 2 H+ + Diphosphate | c org2 | - | 644042.15.peg.775_org2 | -